Xenobiotics metabolism in Helicobacter pylori GAM96Ai
Subsystem of AGORA2 Helicobacter pylori GAM96Ai, a genome-scale metabolic model of Helicobacter pylori GAM96Ai, version 2.01. It holds 22 reactions and 11 genes.
Reactions are grouped by the subsystem they have in other AGORA2 strains.

1. alcophosphamide:NAD+ oxidoreductase
   Aldophosphamide + proton + Nicotinamide adenine dinucleotide - reduced <-> Alcophosphamide + Nicotinamide adenine dinucleotide  (cytoplasm)
   Genes: HMPREF1430_RS05370 or HMPREF1430_RS05005 or WP_025451164.1

2. 2-carboxybenzaldehyde dehydrogenase
   Water + Nicotinamide adenine dinucleotide + o-Formylbenzoic acid <-> 2 proton + Nicotinamide adenine dinucleotide - reduced + Phthalate  (cytoplasm)
   Genes: HMPREF1430_RS01000 or WP_001968500.1

3. 2-chloro-2,5-dihydro-5-oxofuran-2-acetate lyase
   proton + 2,3,5-Trichloro-cis,cis-muconate <-> Hydrochloric Acid + 2,5-Dichloro-carboxymethylenebut-2-en-4-olide  (cytoplasm)
   Genes: WP_001970574.1

4. 3-Chloro-cis,cis-muconate cycloisomerisation
   3-Chloro-cis,cis-muconate + proton <-> Hydrochloric Acid + 4-Carboxymethylenebut-2-en-4-olide  (cytoplasm)
   Genes: WP_001970574.1

5. 2,5-Dichloro-cis,cis-muconate synthase
   Hydrochloric Acid + trans-2-Chlorodienelactone <-> 2,5-Dichloro-cis,cis-muconate + proton  (cytoplasm)
   Genes: WP_001970574.1

6. cis-3-Chloro-2-propene-1-ol:NAD+ oxidoreductase
   cis-3-Chloro-2-propene-1-ol + Nicotinamide adenine dinucleotide <-> cis-3-Chloroallyl aldehyde + proton + Nicotinamide adenine dinucleotide - reduced  (cytoplasm)
   Genes: WP_025451164.1 or HMPREF1430_RS05005 or HMPREF1430_RS05370

7. 5-deoxy-5-fluorocytidine aminohydrolase
   5-Deoxy-5-fluorocytidine + Water + proton <-> 5-Deoxy-5-fluorouridine + Ammonium  (cytoplasm)
   Genes: HMPREF1430_RS00505

8. formaldehyde:NAD+ oxidoreductase (mycothiol-formylating)
   formaldehyde + Mycothiol + Nicotinamide adenine dinucleotide <-> proton + Nicotinamide adenine dinucleotide - reduced + S-Formylmycothiol  (cytoplasm)
   Genes: WP_001968500.1 or HMPREF1430_RS01000

9. 5-fluoromuconolactone lyase (decyclizing)
   2-Fluoro-cis,cis-muconate + proton <-> 5-Fluoromuconolactone  (cytoplasm)
   Genes: WP_001970574.1

10. 5-fluorouridine monophosphate:diphosphate phospho-alpha-D-ribosyl-transferase
   5-Fluorouracil + proton + 5-Phospho-alpha-D-ribose 1-diphosphate <-> 5-Fluorouridine monophosphate + Diphosphate  (cytoplasm)
   Genes: WP_025451124.1

11. ATP:guanidinoethyyl-methyl-phosphate phosphotransferase
   ATP + Guanidinoethyl methyl phosphate <-> ADP + proton + N-Phosphoguanidinoethyl methyl phosphate  (cytoplasm)
   Genes: HMPREF1430_RS02425

12. Trichloroethanol:NAD+ Oxidoreductase, EC 1.1.1.1
   Chloral Hydrate + proton + Nicotinamide adenine dinucleotide - reduced -> Trichloroethanol + Water + Nicotinamide adenine dinucleotide  (cytoplasm)
   Genes: HMPREF1430_RS05005 or WP_025451164.1 or HMPREF1430_RS05370

13. 4-Hydroxymethylsalicylaldehyde: NAD+ Oxidoreductase
   2-Hydroxy-4-hydroxymethyl-benzaldehyde + Water + Nicotinamide adenine dinucleotide <-> 4-Hydroxymethylsalicylate + 2 proton + Nicotinamide adenine dinucleotide - reduced  (cytoplasm)
   Genes: WP_001968500.1 or HMPREF1430_RS01000

14. 1-Hydroxy-2-naphthaldehyde: NAD+ Oxidoreductase
   1-Hydroxy-2-naphthaldehyde + Water + Nicotinamide adenine dinucleotide <-> 1-Hydroxy-2-naphthoate + 2 proton + Nicotinamide adenine dinucleotide - reduced  (cytoplasm)
   Genes: WP_001968500.1 or HMPREF1430_RS01000

15. 4-hydroxy-5-phenyltetrahydro-1,3-oxazin-2-one:NAD+ oxidoreductase
   4-Hydroxy-5-phenyltetrahydro-1,3-oxazin-2-one + Nicotinamide adenine dinucleotide <-> 5-Phenyl-1,3-oxazinane-2,4-dione + proton + Nicotinamide adenine dinucleotide - reduced  (cytoplasm)
   Genes: HMPREF1430_RS05370 or WP_025451164.1 or HMPREF1430_RS05005

16. ATP:5-methyldeoxycytidine-5-phosphate phosphotransferase
   ATP + Deoxy-5-methylcytidylate <-> 5-Methyldeoxycytidine diphosphate + ADP  (cytoplasm)
   Genes: WP_001148063.1

17. 3-Methylsalicylaldehyde: NAD+ Oxidoreductase
   Water + 2-Hydroxy-3-methylbenzaldehyde + Nicotinamide adenine dinucleotide <-> 3-Methylsalicylate + 2 proton + Nicotinamide adenine dinucleotide - reduced  (cytoplasm)
   Genes: WP_001968500.1 or HMPREF1430_RS01000

18. 1-Naphthaldehyde: NAD+ Oxidoreductase
   1-Naphthaldehyde + Water + Nicotinamide adenine dinucleotide <-> alpha-Naphthoic acid + 2 proton + Nicotinamide adenine dinucleotide - reduced  (cytoplasm)
   Genes: WP_001968500.1 or HMPREF1430_RS01000

19. 2-Naphthaldehyde: NAD+ Oxidoreductase
   2-Naphthaldehyde + Water + Nicotinamide adenine dinucleotide <-> beta-Naphthoic acid + 2 proton + Nicotinamide adenine dinucleotide - reduced  (cytoplasm)
   Genes: WP_001968500.1 or HMPREF1430_RS01000

20. 2-phenyl-1,3-propanediol monocarbamate:NAD+ oxidoreductase
   2-Phenyl-1,3-propanediol monocarbamate + Nicotinamide adenine dinucleotide <-> 3-Carbamoyl-2-phenylpropionaldehyde + proton + Nicotinamide adenine dinucleotide - reduced  (cytoplasm)
   Genes: WP_025451164.1 or HMPREF1430_RS05005 or HMPREF1430_RS05370

21. trans-3-Chloro-2-propene-1-ol:NAD+ oxidoreductase
   Nicotinamide adenine dinucleotide + trans-3-Chloro-2-propene-1-ol <-> proton + Nicotinamide adenine dinucleotide - reduced + trans-3-Chloroallyl aldehyde  (cytoplasm)
   Genes: HMPREF1430_RS05370 or WP_025451164.1 or HMPREF1430_RS05005

22. 6-thioinosine 5-monophosphate:NAD+ oxidoreductase
   6-Thioinosine 5-monophosphate + Water + Nicotinamide adenine dinucleotide <-> 6-Thioxanthine 5-monophosphate + proton + Nicotinamide adenine dinucleotide - reduced  (cytoplasm)
   Genes: WP_001969138.1

Genes: HMPREF1430_RS05370, HMPREF1430_RS05005, WP_025451164.1, HMPREF1430_RS01000, WP_001968500.1, WP_001970574.1, HMPREF1430_RS00505, WP_025451124.1, HMPREF1430_RS02425, WP_001148063.1, WP_001969138.1